AGORA2 Salmonella enterica subsp enterica serovar Newport str CVM 19593: Phenylpropanoid biosynthesis
Organism: Salmonella enterica subsp enterica serovar Newport str CVM 19593
4 reactions and 2 genes.

reaction | equation | compartment | EC | gene rule | PMID
CALDHOR: Coniferyl aldehyde:NADP oxidoreductase | Coniferaldehyde + H2O + NADP+ <=> Ferulate + 2 H+ + NADPH | cytosol | - | WP_000173208.1 or SEEN593_RS32585 | -
CALDOR: Coniferyl aldehyde:NAD oxidoreductase | Coniferaldehyde + H2O + NAD+ <=> Ferulate + 2 H+ + NADH | cytosol | - | SEEN593_RS32585 or WP_000173208.1 | -
SALDOR: sinapoyl aldehyde:NADP oxidoreductase | H2O + NADP+ + Sinapaldehyde <=> 2 H+ + NADPH + Sinapate | cytosol | - | WP_000173208.1 or SEEN593_RS32585 | -
SPLALDOR: sinapoyl aldehyde:NAD oxidoreductase | H2O + NAD+ + Sinapaldehyde <=> 2 H+ + NADH + Sinapate | cytosol | - | SEEN593_RS32585 or WP_000173208.1 | -